alpha-Linolenic acid metabolism - Massilia sp. NR 4-1
KEGG pathway mnr00592
Organism: Massilia sp. NR 4-1 (Prokaryotes > Bacteria > Betaproteobacteria > Massilia)
Projected from a reference pathway through KEGG orthologs, so not all of it need apply to this organism.
Class: Metabolism > Lipid metabolism

Reactions
* 3-Oxo-OPC8-CoA => OPC6-CoA. OPC6-CoA + Acetyl-CoA <=> CoA + 3-Oxo-OPC8-CoA (R07891, EC 2.3.1.16). Catalysed by acetyl-CoA acyltransferase: ACZ75_16100.
* 3-Oxo-OPC6-CoA => OPC4-CoA. OPC4-CoA + Acetyl-CoA <=> CoA + 3-Oxo-OPC6-CoA (R07895, EC 2.3.1.16). Catalysed by acetyl-CoA acyltransferase: ACZ75_16100.
* 3-Oxo-OPC4-CoA => (+)-7-Isojasmonic acid CoA. (+)-7-Isojasmonic acid CoA + Acetyl-CoA <=> CoA + 3-Oxo-OPC4-CoA (R07899, EC 2.3.1.16). Catalysed by acetyl-CoA acyltransferase: ACZ75_16100.
